1262868.0 (lanl/friendlyNets): Pyrimidine metabolism
Organism: Cryptobacterium sp. CAG:338
36 reactions and 26 genes.
The model file names no subsystems; reactions are grouped by the subsystem or pathway that their identifiers have in BiGG, VMH, KEGG or MetaCyc, so a group may be only a fragment of its pathway.

1. ATP:CMP phosphotransferase (rxn00364_c0), EC 2.7.4.14, 2.7.4.25
   ATP + CMP + H+ <=> ADP + CDP  (cytosol)
   Genes: CDD77654.1 or CDD75967.1

2. ATP:CDP phosphotransferase (rxn00409_c0), EC 2.7.4.6
   ATP + CDP <=> ADP + CTP  (cytosol)
   Genes: CDD76057.1

3. 2'-Deoxyuridine 5'-triphosphate:oxydized-thioredoxin 2'-oxidoreductase (rxn05235_c0), EC 1.17.4.2
   trdrd + CTP => trdox + H2O + dCTP  (cytosol)
   Genes: CDD77488.1 or CDD75647.1

4. ATP:dCDP phosphotransferase (rxn01673_c0), EC 2.7.4.6
   dCDP + ATP <=> dCTP + ADP  (cytosol)
   Genes: CDD76057.1

5. NADPH:oxidized-thioredoxin oxidoreductase (rxn05289_c0), EC 1.6.4.5, 1.8.1.9
   NADPH + H+ + trdox => NADP + trdrd  (cytosol)

6. 2'-Deoxyuridine 5'-triphosphate:oxydized-thioredoxin 2'-oxidoreductase (rxn05236_c0), EC 1.17.4.2
   UTP + trdrd => H2O + dUTP + trdox  (cytosol)
   Genes: CDD77488.1 or CDD75647.1

7. ATP:dUDP phosphotransferase (rxn01678_c0), EC 2.7.4.6
   dUDP + ATP <=> dUTP + ADP  (cytosol)
   Genes: CDD76057.1

8. dUTP nucleotidohydrolase (rxn01519_c0), EC 3.6.1.19, 3.6.1.23
   H2O + dUTP => PPi + 2 H+ + dUMP  (cytosol)
   Genes: CDD76341.1

9. ATP:dUMP phosphotransferase (rxn01517_c0), EC 2.7.4.4, 2.7.4.9
   ATP + H+ + dUMP <=> ADP + dUDP  (cytosol)
   Genes: CDD77827.1

10. 2'-Deoxyuridine 5'-monophosphate phosphohydrolase (rxn01521_c0), EC 3.1.3.5
   H2O + dUMP => Deoxyuridine + Phosphate  (cytosol)
   Genes: CDD76896.1 or CDD76815.1

11. deoxyuridine:orthophosphate 2-deoxy-D-ribosyltransferase (rxn01799_c0), EC 2.4.2.1, 2.4.2.23, 2.4.2.3
   Phosphate + Deoxyuridine <=> Uracil + deoxyribose-1-phosphate  (cytosol)
   Genes: CDD77712.1

12. UMP:diphosphate phospho-alpha-D-ribosyltransferase (rxn00711_c0), EC 2.4.2.9
   Uracil + PRPP => PPi + H+ + UMP  (cytosol)
   Genes: CDD76463.1 and CDD75668.1

13. Uridine 5'-monophosphate phosphohydrolase (rxn00708_c0), EC 3.1.3.5
   H2O + UMP => Uridine + Phosphate  (cytosol)
   Genes: CDD76896.1 or CDD76815.1

14. Uridine ribohydrolase (rxn00797_c0), EC 3.2.2.3, 3.2.2.8
   H2O + Uridine <=> Uracil + D-Ribose  (cytosol)
   Genes: CDD77499.1

15. Cytidine ribohydrolase (rxn01541_c0), EC 3.2.2.3, 3.2.2.8
   H2O + Cytidine <=> Cytosine + D-Ribose  (cytosol)
   Genes: CDD77499.1

16. ATP:UMP phosphotransferase (rxn00119_c0), EC 2.7.4.14, 2.7.4.22, 2.7.4.4
   ATP + H+ + UMP <=> ADP + UDP  (cytosol)
   Genes: CDD76116.1

17. 5,10-methylenetetrahydrofolate,NADPH:dUMP C-methyltransferase (rxn04464_c0), EC 2.1.1.148
   5-10-Methylenetetrahydrofolate + dUMP + FADH2 => FAD + H+ + Tetrahydrofolate + dTMP  (cytosol)

18. Thymidylate 5'-phosphohydrolase (rxn01145_c0), EC 3.1.3.35, 3.1.3.5
   dTMP + H2O => Thymidine + Phosphate  (cytosol)
   Genes: CDD76896.1 or CDD76815.1

19. ATP:dTMP phosphotransferase (rxn01513_c0), EC 2.7.4.12, 2.7.4.13, 2.7.4.9
   ATP + H+ + dTMP <=> ADP + dTDP  (cytosol)
   Genes: CDD77827.1

20. ATP:dTDP phosphotransferase (rxn01512_c0), EC 2.7.4.6
   ATP + dTDP <=> ADP + TTP  (cytosol)
   Genes: CDD76057.1

21. CTP diphosphohydrolase (diphosphate-forming) (rxn00367_c0), EC 3.6.1.-, 3.6.1.65, 3.6.1.8
   H2O + CTP => PPi + CMP + 2 H+  (cytosol)
   Genes: CDD76536.1

22. ATP:2'-deoxy-5-hydroxymethylcytidine-5'-diphosphate phosphotransferase (rxn00107_c0), EC 2.7.4.6
   2'-Deoxy-5-hydroxymethylcytidine-5'-diphosphate + ATP => 2'-Deoxy-5-hydroxymethylcytidine-5'-triphosphate + ADP  (cytosol)
   Genes: CDD76057.1

23. ATP:dCMP phosphotransferase (rxn01219_c0), EC 2.7.4.14, 2.7.4.25
   dCMP + ATP + H+ <=> ADP + dCDP  (cytosol)
   Genes: CDD77654.1 or CDD75967.1

24. 2'-Deoxycytidine 5'-monophosphate phosphohydrolase (rxn01218_c0), EC 3.1.3.-, 3.1.3.5
   H2O + dCMP => Deoxycytidine + Phosphate  (cytosol)
   Genes: CDD76896.1 or CDD76815.1

25. dCMP aminohydrolase (rxn01217_c0), EC 3.5.4.12
   H2O + H+ + dCMP => dUMP + NH3  (cytosol)
   Genes: CDD75669.1

26. (S)-Dihydroorotate amidohydrolase (rxn01465_c0), EC 3.5.2.3
   S-Dihydroorotate + H2O <=> N-Carbamoyl-L-aspartate + H+  (cytosol)
   Genes: CDD76459.1

27. Cytidine-5'-monophosphate phosphohydrolase (rxn00363_c0), EC 3.1.3.5, 3.1.3.91
   H2O + CMP => Cytidine + Phosphate  (cytosol)
   Genes: CDD76896.1 or CDD76815.1

28. hydrogen-carbonate:L-glutamine amido-ligase (ADP-forming, carbamate-phosphorylating) (rxn00414_c0), EC 6.3.5.5
   H2O + 2 ATP + L-Glutamine + H2CO3 => 2 ADP + Phosphate + L-Glutamate + 2 H+ + Carbamoylphosphate  (cytosol)
   Genes: (CDD76455.1 or CDD77590.1) and CDD76457.1

29. Carbamoyl-phosphate:L-aspartate carbamoyltransferase (rxn01018_c0), EC 2.1.3.2
   L-Aspartate + Carbamoylphosphate => Phosphate + H+ + N-Carbamoyl-L-aspartate  (cytosol)
   Genes: CDD76461.1

30. (S)-dihydroorotate:NAD+ oxidoreductase (rxn01361_c0), EC 1.3.1.14, 1.3.3.2
   NAD + S-Dihydroorotate <=> NADH + H+ + Orotate  (cytosol)
   Genes: CDD76451.1 or CDD76453.1

31. Orotidine-5'-phosphate:diphosphate phospho-alpha-D-ribosyl-transferase (rxn01362_c0), EC 2.4.2.10
   Orotate + PRPP => PPi + H+ + Orotidylic acid  (cytosol)
   Genes: CDD76564.1

32. orotidine-5'-phosphate carboxy-lyase (UMP-forming) (rxn00710_c0), EC 4.1.1.23
   Orotidylic acid + H+ => CO2 + UMP  (cytosol)
   Genes: CDD76449.1

33. ATP:UDP phosphotransferase (rxn00117_c0), EC 2.7.4.6
   ATP + UDP <=> ADP + UTP  (cytosol)
   Genes: CDD76057.1

34. Uridine triphosphate pyrophosphohydrolase (rxn00463_c0), EC 3.6.1.19, 3.6.1.8
   H2O + UTP => PPi + 2 H+ + UMP  (cytosol)
   Genes: CDD76536.1

35. UTP:L-glutamine amido-ligase (ADP-forming) (rxn00412_c0), EC 6.3.4.2
   H2O + ATP + L-Glutamine + UTP => ADP + Phosphate + L-Glutamate + CTP + 2 H+  (cytosol)
   Genes: CDD77884.1

36. UTP:ammonia ligase(ADP-forming) (rxn00410_c0), EC 6.3.4.2
   ATP + NH3 + UTP => ADP + Phosphate + CTP + 2 H+  (cytosol)
   Genes: CDD77884.1

Genes: CDD77654.1, CDD75967.1, CDD76057.1, CDD76896.1, CDD76815.1, CDD77488.1, CDD75647.1, CDD76449.1, CDD75669.1, CDD76564.1, CDD76459.1, CDD76536.1, CDD76463.1, CDD75668.1, CDD77499.1, CDD77884.1, CDD76461.1, CDD76455.1, CDD77590.1, CDD76457.1, CDD76451.1, CDD76453.1, CDD77827.1, CDD76116.1, CDD77712.1, CDD76341.1